A KEGG organism pathway
Organism: Taylorella asinigenitalis 14/45 (Prokaryotes > Bacteria > Betaproteobacteria > Taylorella)
The steps and any description are KEGG's general ones. This genome's genes are matched to them by orthology.

[Genes]
* secD (KUM_1048): protein-export membrane protein [K03072]
* secF (KUM_1047): protein-export membrane protein [K03074]
* secE (KUM_1170): preprotein translocase SecE subunit [K03073]
* secG (KUM_0505): SecG protein [K03075]
* secY (KUM_0183): preprotein translocase SecY subunit [K03076]
* KUM_1049: conserved exported protein [K03210]
* oxaA (KUM_0902): inner membrane protein [K03217]
* secA (KUM_0627): protein translocase subunit SecA [K03070; EC 7.4.2.8]
* ftsY (KUM_0213): putative signal recognition particle protein [K03110]
* secB (KUM_1225): protein-export protein SecB [K03071]
* ffh (KUM_1300): signal recognition particle protein [K03106; EC 3.6.5.4]
* tatA (KUM_1107): Sec-independent protein translocase protein TatA/E homologue [K03116]
* tatB (KUM_1106): Sec-independent protein translocase protein [K03117]
* tatC (KUM_1105): Sec-independent protein translocase protein [K03118]
* vrgS (KUM_1337): Rhs element Vgr protein [K11904]
* vrgS (KUM_1339): Rhs element Vgr protein [K11904]
* KUM_1240: RHS domain protein [K11904]
* KUM_1334: RHS family protein [K11904]
* KUM_1247: conserved hypothetical protein [K11903]
* KUM_1256: putative lipoprotein [K11906]
* KUM_1253: conserved hypothetical protein [K11891]
* KUM_1254: OmpA-family protein [K11892]
* KUM_1259: Type VI secretion ClpV1 ATPase [K11907]
* KUM_0333: putative exported protein [K11912; EC 2.7.11.1]

This pathway is Bacterial secretion system - Taylorella asinigenitalis 14/45.
KEGG pathway tat03070
Class: Environmental Information Processing > Membrane transport
